Glyoxylate and dicarboxylate metabolism in Mycobacterium tuberculosis H37Rv
Subsystem of sMtb_sbml_2 (erolkavvas/iEK1011_materials), a genome-scale metabolic model of Mycobacterium tuberculosis H37Rv. It holds 8 reactions and 7 genes.

1. R00479 (ICL1), EC 4.1.3.1
   Isocitrate → Succinate + Glyoxylate  (cytoplasm)
   Genes: icl1 [Rv0467] or (aceAa [Rv1915] and aceAb [Rv1916])

2. R00472 (GLCB), EC 2.3.3.9
   H2O + Acetyl-CoA + Glyoxylate → CoA + (S)-Malate  (cytoplasm)
   Genes: glcB [Rv1837c]

3. R01559 (OXCOA), EC 2.8.3.2
   Succinyl-CoA + Oxalate ⇌ Succinate + Oxalyl-CoA  (cytoplasm)

4. R01908 (OXCA), EC 4.1.1.8
   Oxalyl-CoA ⇌ CO2 + Formyl-CoA  (cytoplasm)
   Genes: oxcA [Rv0118c]

5. R00521 (FOR), EC 3.1.2.10
   H2O + Formyl-CoA → CoA + Formate  (cytoplasm)

6. R00944 (PURU), EC 3.5.1.10
   H2O + 10-Formyltetrahydrofolate ⇌ Formate + Tetrahydrofolate  (cytoplasm)
   Genes: purU [Rv2964]

7. R01333 (GLYA2), EC 1.2.1.21
   H2O + NAD+ + Glycolaldehyde → H+ + NADH + Glycolate  (cytoplasm)

8. R00475 (GLX), EC 1.1.3.15
   Oxygen + Glycolate → Hydrogen peroxide + Glyoxylate  (cytoplasm)
   Genes: Rv1257c